One subsystem of KB1 (AGStecher/OMM12-Resource), a genome-scale metabolic model of Enterococcus faecalis: 4 reactions and 1 gene.

- 3 O2 + NADPH + 2 L-Arginine → 2 H2O + H+ + NADP + 2 Citrulline + 2 NO in the cytosol. L-Arginine,NADPH:oxygen oxidoreductase (nitric-oxide-forming) (EC 1.14.13.39), encoded by QQR11110_1.
- H+ + O2 + NADPH + L-Arginine → H2O + NADP + N-(omega)-Hydroxyarginine in the cytosol. L-Arginine,NADPH:oxygen oxidoreductase (N-(omega)-hydroxyarginine-forming) (EC 1.14.13.39), encoded by QQR11110_1. MetaNetX MNXR106582.
- 2 O2 + NADPH + 2 N-(omega)-Hydroxyarginine → 2 H2O + H+ + NADP + 2 Citrulline + 2 NO in the cytosol. N-(omega)-Hydroxyarginine,NADPH:oxygen oxidoreductase (EC 1.14.13.39), encoded by QQR11110_1.
- H+ + 4 O2 + 3 NADPH + 2 L-Arginine → 4 H2O + 3 NADP + 2 Citrulline + 2 NO in the cytosol. L-Arginine,NADPH:oxygen oxidoreductase (nitric-oxide-forming) (EC 1.14.13.39), encoded by QQR11110_1.

Subsystem: nitric oxide biosynthesis II (mammals)